One subsystem of Path2Models BMID000000142329, a genome-scale metabolic model of Chlamydia trachomatis L2b/8200/07: 13 reactions and 6 genes.
The model assigns no subsystems; reactions are grouped by the KEGG pathway of their KEGG reaction, so a group may be only a fragment of its pathway. Arrows are two-way because the pipeline did not curate directions.

1. dihydrofolate:NAD+ oxidoreductase, EC 1.5.1.3
   H(+) + NADH(2-) + folate <-> dihydrofolate(2-) + NAD(+)  (intracellular)
   Genes: L2B8200_00642

2. 5,6,7,8-tetrahydrofolate:NAD+ oxidoreductase, EC 1.5.1.3
   H(+) + NADH(2-) + dihydrofolate(2-) <-> (6S)-5,6,7,8-tetrahydrofolate + NAD(+)  (intracellular)
   Genes: L2B8200_00642

3. 5,6,7,8-tetrahydrofolate:NAD+ oxidoreductase, EC 1.5.1.3
   2 H(+) + 2 NADH(2-) + folate <-> (6S)-5,6,7,8-tetrahydrofolate + 2 NAD(+)  (intracellular)
   Genes: L2B8200_00642

4. 5,6,7,8-tetrahydrofolate:NADP+ oxidoreductase, EC 1.5.1.3
   H(+) + dihydrofolate(2-) + NADPH <-> NADP(+) + (6S)-5,6,7,8-tetrahydrofolate  (intracellular)
   Genes: L2B8200_00642 or MetaCyc_GJU4_645_MONOMER

5. dihydrofolate:NADP+ oxidoreductase, EC 1.5.1.3
   H(+) + NADPH + folate <-> dihydrofolate(2-) + NADP(+)  (intracellular)
   Genes: L2B8200_00642

6. 7,8-dihydropteroate:L-glutamate ligase (ADP-forming), EC 6.3.2.12, 6.3.2.17
   H(+) + dihydrofolate(2-) + ADP + phosphate <-> ATP + L-glutamate + 7,8-dihydropteroate  (intracellular)

7. 2-amino-4-hydroxy-6-hydroxymethyl-7,8-dihydropteridine-diphosphate:4-aminobenzoate 2-amino-4-hydroxydihydropteridine-6-methenyltransferase, EC 2.5.1.15
   2-Amino-4-hydroxy-6-hydroxymethyl-7,8-dihydropteridine diphosphate + 4-aminobenzoate <-> diphosphate(3-) + 7,8-dihydropteroate  (intracellular)
   Genes: L2B8200_00643

8. 2-amino-4-hydroxy-6-hydroxymethyl-7,8-dihydropteridine:4-aminobenzoate 2-amino-4-hydroxydihydropteridine-6-methenyltransferase, EC 2.5.1.15
   H2O + 7,8-dihydropteroate <-> 4-aminobenzoate + 2-amino-6-(hydroxymethyl)-7,8-dihydropteridin-4-ol  (intracellular)
   Genes: L2B8200_00643

9. ATP:2-amino-4-hydroxy-6-hydroxymethyl-7,8-dihydropteridine 6'-pyrophosphotransferase, EC 2.7.6.3
   H(+) + 2-Amino-4-hydroxy-6-hydroxymethyl-7,8-dihydropteridine diphosphate + AMP <-> ATP + 2-amino-6-(hydroxymethyl)-7,8-dihydropteridin-4-ol  (intracellular)
   Genes: L2B8200_00643 or MetaCyc_GJU4_646_MONOMER

10. 2-amino-4-hydroxy-6-(D-erythro-1,2,3-trihydroxypropyl)-7,8-dihydropteridine glycolaldehyde-lyase, EC 4.1.2.25
   7,8-dihydroneopterin <-> glycolaldehyde + 2-amino-6-(hydroxymethyl)-7,8-dihydropteridin-4-ol  (intracellular)
   Genes: L2B8200_00644 or MetaCyc_GJU4_647_MONOMER

11. R04638, EC 3.6.1.-, 3.6.1.n4
   H2O + 7,8-dihydroneopterin 3'-triphosphate(4-) <-> H(+) + diphosphate(3-) + 7,8-dihydroneopterin 3'-phosphate(2-)  (intracellular)

12. R04621, EC 3.6.1.-
   phosphate + 7,8-dihydroneopterin <-> 7,8-dihydroneopterin 3'-phosphate(2-) + H2O  (intracellular)

13. 5,6,7,8-tetrahydrofolate:NADP+ oxidoreductase, EC 1.5.1.3
   2 H(+) + 2 NADPH + folate <-> 2 NADP(+) + (6S)-5,6,7,8-tetrahydrofolate  (intracellular)
   Genes: L2B8200_00642

Subsystem: Folate biosynthesis